Threonine and Lysine Metabolism in an organism or community that the file does not name
Subsystem of CNA_stoichiometric_model (klamt-lab/straindesign), a genome-scale metabolic model of an organism or community that the file does not name. It holds 12 reactions and 13 genes.
The model file names no subsystems; reactions are grouped by the subsystem or pathway that their identifiers have in BiGG, VMH, KEGG or MetaCyc, so a group may be only a fragment of its pathway.

reaction | equation | compartment | EC | gene rule | PMID
ASPK: Aspartate kinase | L-Aspartate + ATP <=> 4-Phospho-L-aspartate + ADP | cytosol | 2.7.2.4 | lysC or metL or thrA | -
ASAD: Aspartate-semialdehyde dehydrogenase | L-Aspartate_4-semialdehyde + Nicotinamide adenine dinucleotide phosphate + Phosphate <=> 4-Phospho-L-aspartate + H+ + Nicotinamide adenine dinucleotide phosphate - reduced | cytosol | 1.2.1.11 | asd | -
HSDy: Homoserine dehydrogenase (NADPH) | L-Homoserine + Nicotinamide adenine dinucleotide phosphate <=> L-Aspartate_4-semialdehyde + H+ + Nicotinamide adenine dinucleotide phosphate - reduced | cytosol | 1.1.1.3 | thrA or metL | -
DHDPS: Dihydrodipicolinate synthase | L-Aspartate_4-semialdehyde + Pyruvate => 2,3-Dihydrodipicolinate + H+ + 2 H2O | cytosol | - | dapA | -
DHDPRy: Dihydrodipicolinate reductase (NADPH) | 2,3-Dihydrodipicolinate + H+ + Nicotinamide adenine dinucleotide phosphate - reduced => Nicotinamide adenine dinucleotide phosphate + 2,3,4,5-Tetrahydrodipicolinate | cytosol | 1.3.1.26 | dapB | -
THDPS: Tetrahydrodipicolinate succinylase | H2O + Succinyl-CoA + 2,3,4,5-Tetrahydrodipicolinate => Coenzyme_A + N-Succinyl-2-L-amino-6-oxoheptanedioate | cytosol | 2.3.1.117 | dapD | -
SDPTA: Succinyldiaminopimelate transaminase | 2-Oxoglutarate + N-Succinyl-LL-2,6-diaminoheptanedioate <=> L-Glutamate + N-Succinyl-2-L-amino-6-oxoheptanedioate | cytosol | 2.6.1.17 | argD | -
HSK: Homoserine kinase | ATP + L-Homoserine => ADP + H+ + O-Phospho-L-homoserine | cytosol | 2.7.1.39 | thrB | -
THRS: Threonine synthase | H2O + O-Phospho-L-homoserine => Phosphate + L-Threonine | cytosol | 4.2.3.1 | thrC | -
SDPDS: Succinyl-diaminopimelate desuccinylase | H2O + N-Succinyl-LL-2,6-diaminoheptanedioate => LL-2,6-Diaminoheptanedioate + Succinate | cytosol | 3.5.1.18 | dapE | -
DAPE: Diaminopimelate epimerase | LL-2,6-Diaminoheptanedioate <=> Meso-2,6-Diaminoheptanedioate | cytosol | 5.1.1.7 | dapF | -
DAPDC: Diaminopimelate decarboxylase | Meso-2,6-Diaminoheptanedioate + H+ => CO2 + L-Lysine | cytosol | 4.1.1.20 | lysA | -